AGORA2 Escherichia coli KTE170: Transport, periplasmatic (part 1 of 6)
Organism: Escherichia coli KTE170
1153 reactions.

reaction | equation | compartment | EC | gene rule | PMID
1,5-Diaminopentane diffusion extracellular to periplasm | 1,5-Diaminopentane [extracellular space] ⇌ 1,5-Diaminopentane [periplasm] | several | - | - | -
Lysine/Cadaverine antiporter, periplasmatic | 1,5-Diaminopentane [cytosol] + proton [periplasm] + L-lysine [periplasm] ⇌ 1,5-Diaminopentane [periplasm] + proton [cytosol] + L-lysine [cytosol] | several | - | - | -
L-lysine reversible transport via proton symport, periplasmatic | proton [periplasm] + L-lysine [periplasm] ⇌ proton [cytosol] + L-lysine [cytosol] | several | - | - | -
L-lysine transport out via proton antiport (cytoplasm to extracellular), periplasmatic | proton [periplasm] + L-lysine [cytosol] → proton [cytosol] + L-lysine [periplasm] | several | - | - | -
L-lysine diffusion extracellular to periplasm | L-lysine [extracellular space] ⇌ L-lysine [periplasm] | several | - | - | -
1,5-Diaminopentane (cadaverine) export, periplasmatic | 1,5-Diaminopentane [cytosol] → 1,5-Diaminopentane [periplasm] | several | - | - | -
1-hydroxy S-ibuprofen-glucuronide diffusion extracellular to periplasm | 1-hydroxy S-ibuprofen-glucuronide [extracellular space] ⇌ 1-hydroxy S-ibuprofen-glucuronide [periplasm] | several | - | - | -
Glucuronate transport in via proton symport (in),1-hydroxy S-ibuprofen-glucuronide, periplasmatic | 1-hydroxy S-ibuprofen-glucuronide [periplasm] + proton [periplasm] → 1-hydroxy S-ibuprofen-glucuronide [cytosol] + proton [cytosol] | several | - | - | -
beta-glucuronidase reaction product export,1-hydroxy S-ibuprofen, periplasmatic | 1-hydroxy S-ibuprofen [cytosol] → 1-hydroxy S-ibuprofen [periplasm] | several | - | - | -
1-hydroxy S-ibuprofen diffusion extracellular to periplasm | 1-hydroxy S-ibuprofen [extracellular space] ⇌ 1-hydroxy S-ibuprofen [periplasm] | several | - | - | -
1-OH-midazolam-glucuronide diffusion extracellular to periplasm | 1-OH-midazolam-glucuronide [extracellular space] ⇌ 1-OH-midazolam-glucuronide [periplasm] | several | - | - | -
Glucuronate transport in via proton symport 1-OH-midazolam-glucuronide, periplasmatic | 1-OH-midazolam-glucuronide [periplasm] + proton [periplasm] → 1-OH-midazolam-glucuronide [cytosol] + proton [cytosol] | several | - | - | -
beta-glucuronidase reaction product export 1-OH-midazolam, periplasmatic | 1-OH-midazolam [cytosol] → 1-OH-midazolam [periplasm] | several | - | - | -
1-OH-midazolam diffusion extracellular to periplasm | 1-OH-midazolam [extracellular space] ⇌ 1-OH-midazolam [periplasm] | several | - | - | -
2-Dehydro-3-deoxy-D-gluconate diffusion extracellular to periplasm | 2-Dehydro-3-deoxy-D-gluconate [extracellular space] ⇌ 2-Dehydro-3-deoxy-D-gluconate [periplasm] | several | - | - | -
2-dehydro-3-deoxy-D-gluconate transport via proton symport, reversible, periplasmatic | 2-Dehydro-3-deoxy-D-gluconate [periplasm] + proton [periplasm] ⇌ 2-Dehydro-3-deoxy-D-gluconate [cytosol] + proton [cytosol] | several | - | - | -
2-Demethylmenaquinone 8 diffusion extracellular to periplasm | 2-Demethylmenaquinone 8 [extracellular space] ⇌ 2-Demethylmenaquinone 8 [periplasm] | several | - | - | -
2-Demethylmenaquinone 8 uptake via ABC transporter, periplasmatic | 2-Demethylmenaquinone 8 [periplasm] + ATP [cytosol] + Water [cytosol] → 2-Demethylmenaquinone 8 [cytosol] + ADP [cytosol] + proton [cytosol] + hydrogenphosphate [cytosol] | several | - | - | -
2-hydroxy-atorvastatin-acyl-glucuronide diffusion extracellular to periplasm | 2-hydroxy-atorvastatin-acyl-glucuronide [extracellular space] ⇌ 2-hydroxy-atorvastatin-acyl-glucuronide [periplasm] | several | - | - | -
Glucuronate transport in via proton symport 2-hydroxy-atorvastatin-acyl-glucuronide, periplasmatic | 2-hydroxy-atorvastatin-acyl-glucuronide [periplasm] + proton [periplasm] → 2-hydroxy-atorvastatin-acyl-glucuronide [cytosol] + proton [cytosol] | several | - | - | -
beta-glucuronidase reaction product export 2-hydroxy-atorvastatin-acid / ortho-hydroxy-atorvastatin acid, periplasmatic | 2-hydroxy-atorvastatin-acid / ortho-hydroxy-atorvastatin acid [cytosol] → 2-hydroxy-atorvastatin-acid / ortho-hydroxy-atorvastatin acid [periplasm] | several | - | - | -
2-hydroxy-atorvastatin-acid / ortho-hydroxy-atorvastatin acid diffusion extracellular to periplasm | 2-hydroxy-atorvastatin-acid / ortho-hydroxy-atorvastatin acid [extracellular space] ⇌ 2-hydroxy-atorvastatin-acid / ortho-hydroxy-atorvastatin acid [periplasm] | several | - | - | -
2-hydroxy-atorvastatin-lactone-glucuronide diffusion extracellular to periplasm | 2-hydroxy-atorvastatin-lactone-glucuronide [extracellular space] ⇌ 2-hydroxy-atorvastatin-lactone-glucuronide [periplasm] | several | - | - | -
Glucuronate transport in via proton symport 2-hydroxy-atorvastatin-lactone-glucuronide, periplasmatic | 2-hydroxy-atorvastatin-lactone-glucuronide [periplasm] + proton [periplasm] → 2-hydroxy-atorvastatin-lactone-glucuronide [cytosol] + proton [cytosol] | several | - | - | -
beta-glucuronidase reaction product export 2-hydroxy-atorvastatin-lactone / ortho-hydroxy-atorvastatin lactone, periplasmatic | 2-hydroxy-atorvastatin-lactone / ortho-hydroxy-atorvastatin lactone [cytosol] → 2-hydroxy-atorvastatin-lactone / ortho-hydroxy-atorvastatin lactone [periplasm] | several | - | - | -
2-hydroxy-atorvastatin-lactone / ortho-hydroxy-atorvastatin lactone diffusion extracellular to periplasm | 2-hydroxy-atorvastatin-lactone / ortho-hydroxy-atorvastatin lactone [extracellular space] ⇌ 2-hydroxy-atorvastatin-lactone / ortho-hydroxy-atorvastatin lactone [periplasm] | several | - | - | -
2-hydroxy S-ibuprofen-glucuronide diffusion extracellular to periplasm | 2-hydroxy S-ibuprofen-glucuronide [extracellular space] ⇌ 2-hydroxy S-ibuprofen-glucuronide [periplasm] | several | - | - | -
Glucuronate transport in via proton symport (in),2-hydroxy S-ibuprofen-glucuronide, periplasmatic | 2-hydroxy S-ibuprofen-glucuronide [periplasm] + proton [periplasm] → 2-hydroxy S-ibuprofen-glucuronide [cytosol] + proton [cytosol] | several | - | - | -
beta-glucuronidase reaction product export,2-hydroxy-S-ibuprofen, periplasmatic | 2-hydroxy-S-ibuprofen [cytosol] → 2-hydroxy-S-ibuprofen [periplasm] | several | - | - | -
2-hydroxy-S-ibuprofen diffusion extracellular to periplasm | 2-hydroxy-S-ibuprofen [extracellular space] ⇌ 2-hydroxy-S-ibuprofen [periplasm] | several | - | - | -
2-Oxobutanoate diffusion extracellular to periplasm | 2-Oxobutanoate [extracellular space] ⇌ 2-Oxobutanoate [periplasm] | several | - | - | -
2-Oxobutanoate transport via proton symport, reversible, periplasmatic | 2-Oxobutanoate [periplasm] + proton [periplasm] ⇌ 2-Oxobutanoate [cytosol] + proton [cytosol] | several | - | - | -
2-Hydroxy Carbamazepine Glucuronide diffusion extracellular to periplasm | 2-Hydroxy Carbamazepine Glucuronide [extracellular space] ⇌ 2-Hydroxy Carbamazepine Glucuronide [periplasm] | several | - | - | -
Glucuronate transport in via proton symport 2-Hydroxy Carbamazepine Glucuronide, periplasmatic | 2-Hydroxy Carbamazepine Glucuronide [periplasm] + proton [periplasm] → 2-Hydroxy Carbamazepine Glucuronide [cytosol] + proton [cytosol] | several | - | - | -
beta-glucuronidase reaction product export 2-Hydroxycarbamazepine, periplasmatic | 2-Hydroxycarbamazepine [cytosol] → 2-Hydroxycarbamazepine [periplasm] | several | - | - | -
2-Hydroxycarbamazepine diffusion extracellular to periplasm | 2-Hydroxycarbamazepine [extracellular space] ⇌ 2-Hydroxycarbamazepine [periplasm] | several | - | - | -
2-Hydroxymetronidazole Glucuronide diffusion extracellular to periplasm | 2-Hydroxymetronidazole Glucuronide [extracellular space] ⇌ 2-Hydroxymetronidazole Glucuronide [periplasm] | several | - | - | -
Glucuronate transport in via proton symport 2-Hydroxymetronidazole Glucuronide, periplasmatic | 2-Hydroxymetronidazole Glucuronide [periplasm] + proton [periplasm] → 2-Hydroxymetronidazole Glucuronide [cytosol] + proton [cytosol] | several | - | - | -
beta-glucuronidase reaction product export 2-Hydroxymetronidazole, periplasmatic | 2-Hydroxymetronidazole [cytosol] → 2-Hydroxymetronidazole [periplasm] | several | - | - | -
2-Hydroxymetronidazole diffusion extracellular to periplasm | 2-Hydroxymetronidazole [extracellular space] ⇌ 2-Hydroxymetronidazole [periplasm] | several | - | - | -
(3,4-dihydroxyphenyl)acetate diffusion extracellular to periplasm | (3,4-dihydroxyphenyl)acetate [extracellular space] ⇌ (3,4-dihydroxyphenyl)acetate [periplasm] | several | - | - | -
(3,4-dihydroxyphenyl)acetate transport in via proton symport reversible, periplasmatic | (3,4-dihydroxyphenyl)acetate [periplasm] + proton [periplasm] ⇌ (3,4-dihydroxyphenyl)acetate [cytosol] + proton [cytosol] | several | - | - | -
L-dopa diffusion extracellular to periplasm | L-dopa [extracellular space] ⇌ L-dopa [periplasm] | several | - | - | -
L-Dopa/Dopamine antiport, periplasmatic | L-dopa [periplasm] + Dopamine [cytosol] ⇌ L-dopa [cytosol] + Dopamine [periplasm] | several | - | - | -
Dopamine diffusion extracellular to periplasm | Dopamine [extracellular space] ⇌ Dopamine [periplasm] | several | - | - | -
3-hydroxy S-ibuprofen-glucuronide diffusion extracellular to periplasm | 3-hydroxy S-ibuprofen-glucuronide [extracellular space] ⇌ 3-hydroxy S-ibuprofen-glucuronide [periplasm] | several | - | - | -
Glucuronate transport in via proton symport (in),3-hydroxy S-ibuprofen-glucuronide, periplasmatic | 3-hydroxy S-ibuprofen-glucuronide [periplasm] + proton [periplasm] → 3-hydroxy S-ibuprofen-glucuronide [cytosol] + proton [cytosol] | several | - | - | -
beta-glucuronidase reaction product export,3-hydroxy S-ibuprofen, periplasmatic | 3-hydroxy S-ibuprofen [cytosol] → 3-hydroxy S-ibuprofen [periplasm] | several | - | - | -
3-hydroxy S-ibuprofen diffusion extracellular to periplasm | 3-hydroxy S-ibuprofen [extracellular space] ⇌ 3-hydroxy S-ibuprofen [periplasm] | several | - | - | -
3-Hydroxyphenylacetate diffusion extracellular to periplasm | 3-Hydroxyphenylacetate [extracellular space] ⇌ 3-Hydroxyphenylacetate [periplasm] | several | - | - | -
3-Hydroxyphenylacetate transport in via proton symport reversible, periplasmatic | 3-Hydroxyphenylacetate [periplasm] + proton [periplasm] ⇌ 3-Hydroxyphenylacetate [cytosol] + proton [cytosol] | several | - | - | -
beta-glucuronidase reaction product export 3-methoxy-acetaminophen, periplasmatic | 3-methoxy-acetaminophen [cytosol] → 3-methoxy-acetaminophen [periplasm] | several | - | - | -
3-methoxy-acetaminophen diffusion extracellular to periplasm | 3-methoxy-acetaminophen [extracellular space] ⇌ 3-methoxy-acetaminophen [periplasm] | several | - | - | -
3-Hydroxy Carbamazepine Glucuronide diffusion extracellular to periplasm | 3-Hydroxy Carbamazepine Glucuronide [extracellular space] ⇌ 3-Hydroxy Carbamazepine Glucuronide [periplasm] | several | - | - | -
Glucuronate transport in via proton symport 3-Hydroxy Carbamazepine Glucuronide, periplasmatic | 3-Hydroxy Carbamazepine Glucuronide [periplasm] + proton [periplasm] → 3-Hydroxy Carbamazepine Glucuronide [cytosol] + proton [cytosol] | several | - | - | -
beta-glucuronidase reaction product export 3-Hydroxycarbamazepine, periplasmatic | 3-Hydroxycarbamazepine [cytosol] → 3-Hydroxycarbamazepine [periplasm] | several | - | - | -
3-Hydroxycarbamazepine diffusion extracellular to periplasm | 3-Hydroxycarbamazepine [extracellular space] ⇌ 3-Hydroxycarbamazepine [periplasm] | several | - | - | -
3-Hydroxydesloratadine Glucuronide diffusion extracellular to periplasm | 3-Hydroxydesloratadine Glucuronide [extracellular space] ⇌ 3-Hydroxydesloratadine Glucuronide [periplasm] | several | - | - | -
Glucuronate transport in via proton symport 3-Hydroxydesloratadine Glucuronide, periplasmatic | 3-Hydroxydesloratadine Glucuronide [periplasm] + proton [periplasm] → 3-Hydroxydesloratadine Glucuronide [cytosol] + proton [cytosol] | several | - | - | -
beta-glucuronidase reaction product export 3-Hydroxydesloratadine, periplasmatic | 3-Hydroxydesloratadine [cytosol] → 3-Hydroxydesloratadine [periplasm] | several | - | - | -
3-Hydroxydesloratadine diffusion extracellular to periplasm | 3-Hydroxydesloratadine [extracellular space] ⇌ 3-Hydroxydesloratadine [periplasm] | several | - | - | -
3-Hydroxy N-Desethylamiodarone Glucuronide (3-Hydroxy_MDEA_Glc) (M15) diffusion extracellular to periplasm | 3-Hydroxy N-Desethylamiodarone Glucuronide (3-Hydroxy_MDEA_Glc) (M15) [extracellular space] ⇌ 3-Hydroxy N-Desethylamiodarone Glucuronide (3-Hydroxy_MDEA_Glc) (M15) [periplasm] | several | - | - | -
Glucuronate transport in via proton symport 3-Hydroxy N-Desethylamiodarone Glucuronide (3-Hydroxy_MDEA_Glc) (M15), periplasmatic | 3-Hydroxy N-Desethylamiodarone Glucuronide (3-Hydroxy_MDEA_Glc) (M15) [periplasm] + proton [periplasm] → 3-Hydroxy N-Desethylamiodarone Glucuronide (3-Hydroxy_MDEA_Glc) (M15) [cytosol] + proton [cytosol] | several | - | - | -
beta-glucuronidase reaction product export 3-Hydroxy N-Desethylamiodarone (3-Hydroxy_MDEA) (M8), periplasmatic | 3-Hydroxy N-Desethylamiodarone (3-Hydroxy_MDEA) (M8) [cytosol] → 3-Hydroxy N-Desethylamiodarone (3-Hydroxy_MDEA) (M8) [periplasm] | several | - | - | -
3-Hydroxy N-Desethylamiodarone (3-Hydroxy_MDEA) (M8) diffusion extracellular to periplasm | 3-Hydroxy N-Desethylamiodarone (3-Hydroxy_MDEA) (M8) [extracellular space] ⇌ 3-Hydroxy N-Desethylamiodarone (3-Hydroxy_MDEA) (M8) [periplasm] | several | - | - | -
3-Hydroxymorphinan O-Glucuronide diffusion extracellular to periplasm | 3-Hydroxymorphinan O-Glucuronide [extracellular space] ⇌ 3-Hydroxymorphinan O-Glucuronide [periplasm] | several | - | - | -
Glucuronate transport in via proton symport 3-Hydroxymorphinan O-Glucuronide, periplasmatic | 3-Hydroxymorphinan O-Glucuronide [periplasm] + proton [periplasm] → 3-Hydroxymorphinan O-Glucuronide [cytosol] + proton [cytosol] | several | - | - | -
beta-glucuronidase reaction product export 3-Hydroxymorphinan, periplasmatic | 3-Hydroxymorphinan [cytosol] → 3-Hydroxymorphinan [periplasm] | several | - | - | -
3-Hydroxymorphinan diffusion extracellular to periplasm | 3-Hydroxymorphinan [extracellular space] ⇌ 3-Hydroxymorphinan [periplasm] | several | - | - | -
4-Aminobutanoate diffusion extracellular to periplasm | 4-Aminobutanoate [extracellular space] ⇌ 4-Aminobutanoate [periplasm] | several | - | - | -
4-aminobutyrate reversible transport in via proton symport, irreversible, periplasmatic | 4-Aminobutanoate [periplasm] + proton [periplasm] → 4-Aminobutanoate [cytosol] + proton [cytosol] | several | - | - | -
4-aminobutyrate/glutamate antiport, periplasmatic | 4-Aminobutanoate [cytosol] + L-glutamate [periplasm] ⇌ 4-Aminobutanoate [periplasm] + L-glutamate [cytosol] | several | - | - | -
4-Aminobenzoate diffusion extracellular to periplasm | 4-Aminobenzoate [extracellular space] ⇌ 4-Aminobenzoate [periplasm] | several | - | - | -
4-aminobenzoic acid transport via proton symport, periplasmatic | 4-Aminobenzoate [periplasm] + proton [periplasm] → 4-Aminobenzoate [cytosol] + proton [cytosol] | several | - | - | -
4-Dehydroxytempol 1-O-Glucuronide diffusion extracellular to periplasm | 4-Dehydroxytempol 1-O-Glucuronide [extracellular space] ⇌ 4-Dehydroxytempol 1-O-Glucuronide [periplasm] | several | - | - | -
Glucuronate transport in via proton symport 4-Dehydroxytempol 1-O-Glucuronide, periplasmatic | 4-Dehydroxytempol 1-O-Glucuronide [periplasm] + proton [periplasm] → 4-Dehydroxytempol 1-O-Glucuronide [cytosol] + proton [cytosol] | several | - | - | -
beta-glucuronidase reaction product export 4-Dehydroxytempol, periplasmatic | 4-Dehydroxytempol [cytosol] → 4-Dehydroxytempol [periplasm] | several | - | - | -
4-Dehydroxytempol diffusion extracellular to periplasm | 4-Dehydroxytempol [extracellular space] ⇌ 4-Dehydroxytempol [periplasm] | several | - | - | -
4-OH-midazolam-glucuronide diffusion extracellular to periplasm | 4-OH-midazolam-glucuronide [extracellular space] ⇌ 4-OH-midazolam-glucuronide [periplasm] | several | - | - | -
Glucuronate transport in via proton symport 4-OH-midazolam-glucuronide, periplasmatic | 4-OH-midazolam-glucuronide [periplasm] + proton [periplasm] → 4-OH-midazolam-glucuronide [cytosol] + proton [cytosol] | several | - | - | -
beta-glucuronidase reaction product export 4-OH-midazolam, periplasmatic | 4-OH-midazolam [cytosol] → 4-OH-midazolam [periplasm] | several | - | - | -
4-OH-midazolam diffusion extracellular to periplasm | 4-OH-midazolam [extracellular space] ⇌ 4-OH-midazolam [periplasm] | several | - | - | -
4-Hydroxydiclofenac Glucuronide diffusion extracellular to periplasm | 4-Hydroxydiclofenac Glucuronide [extracellular space] ⇌ 4-Hydroxydiclofenac Glucuronide [periplasm] | several | - | - | -
Glucuronate transport in via proton symport 4-Hydroxydiclofenac Glucuronide, periplasmatic | 4-Hydroxydiclofenac Glucuronide [periplasm] + proton [periplasm] → 4-Hydroxydiclofenac Glucuronide [cytosol] + proton [cytosol] | several | - | - | -
beta-glucuronidase reaction product export 4-Hydroxydiclofenac, periplasmatic | 4-Hydroxydiclofenac [cytosol] → 4-Hydroxydiclofenac [periplasm] | several | - | - | -
4-Hydroxydiclofenac diffusion extracellular to periplasm | 4-Hydroxydiclofenac [extracellular space] ⇌ 4-Hydroxydiclofenac [periplasm] | several | - | - | -
4-Hydroxybenzyl Ketoprofen Glucuronide diffusion extracellular to periplasm | 4-Hydroxybenzyl Ketoprofen Glucuronide [extracellular space] ⇌ 4-Hydroxybenzyl Ketoprofen Glucuronide [periplasm] | several | - | - | -
Glucuronate transport in via proton symport 4-Hydroxybenzyl Ketoprofen Glucuronide, periplasmatic | 4-Hydroxybenzyl Ketoprofen Glucuronide [periplasm] + proton [periplasm] → 4-Hydroxybenzyl Ketoprofen Glucuronide [cytosol] + proton [cytosol] | several | - | - | -
beta-glucuronidase reaction product export 4-Hydroxybenzyl Ketoprofen, periplasmatic | 4-Hydroxybenzyl Ketoprofen [cytosol] → 4-Hydroxybenzyl Ketoprofen [periplasm] | several | - | - | -
4-Hydroxybenzyl Ketoprofen diffusion extracellular to periplasm | 4-Hydroxybenzyl Ketoprofen [extracellular space] ⇌ 4-Hydroxybenzyl Ketoprofen [periplasm] | several | - | - | -
4-Hydroxy Levamisole Glucuronide diffusion extracellular to periplasm | 4-Hydroxy Levamisole Glucuronide [extracellular space] ⇌ 4-Hydroxy Levamisole Glucuronide [periplasm] | several | - | - | -
Glucuronate transport in via proton symport 4-Hydroxy Levamisole Glucuronide, periplasmatic | 4-Hydroxy Levamisole Glucuronide [periplasm] + proton [periplasm] → 4-Hydroxy Levamisole Glucuronide [cytosol] + proton [cytosol] | several | - | - | -
beta-glucuronidase reaction product export 4-Hydroxy Levamisole (M1), periplasmatic | 4-Hydroxy Levamisole (M1) [cytosol] → 4-Hydroxy Levamisole (M1) [periplasm] | several | - | - | -
4-Hydroxy Levamisole (M1) diffusion extracellular to periplasm | 4-Hydroxy Levamisole (M1) [extracellular space] ⇌ 4-Hydroxy Levamisole (M1) [periplasm] | several | - | - | -
4-Hydroxymethamphetamine Glucuronide diffusion extracellular to periplasm | 4-Hydroxymethamphetamine Glucuronide [extracellular space] ⇌ 4-Hydroxymethamphetamine Glucuronide [periplasm] | several | - | - | -
Glucuronate transport in via proton symport 4-Hydroxymethamphetamine Glucuronide, periplasmatic | 4-Hydroxymethamphetamine Glucuronide [periplasm] + proton [periplasm] → 4-Hydroxymethamphetamine Glucuronide [cytosol] + proton [cytosol] | several | - | - | -
beta-glucuronidase reaction product export 4-Hydroxymethamphetamine, periplasmatic | 4-Hydroxymethamphetamine [cytosol] → 4-Hydroxymethamphetamine [periplasm] | several | - | - | -
4-Hydroxymethamphetamine diffusion extracellular to periplasm | 4-Hydroxymethamphetamine [extracellular space] ⇌ 4-Hydroxymethamphetamine [periplasm] | several | - | - | -
4-Hydroxypropranolol Glucuronide diffusion extracellular to periplasm | 4-Hydroxypropranolol Glucuronide [extracellular space] ⇌ 4-Hydroxypropranolol Glucuronide [periplasm] | several | - | - | -
Glucuronate transport in via proton symport 4-Hydroxypropranolol Glucuronide, periplasmatic | 4-Hydroxypropranolol Glucuronide [periplasm] + proton [periplasm] → 4-Hydroxypropranolol Glucuronide [cytosol] + proton [cytosol] | several | - | - | -
beta-glucuronidase reaction product export 4-Hydroxypropanolol, periplasmatic | 4-Hydroxypropanolol [cytosol] → 4-Hydroxypropanolol [periplasm] | several | - | - | -
4-Hydroxypropanolol diffusion extracellular to periplasm | 4-Hydroxypropanolol [extracellular space] ⇌ 4-Hydroxypropanolol [periplasm] | several | - | - | -
4-Hydroxy Triazolam Glucuronide diffusion extracellular to periplasm | 4-Hydroxy Triazolam Glucuronide [extracellular space] ⇌ 4-Hydroxy Triazolam Glucuronide [periplasm] | several | - | - | -
Glucuronate transport in via proton symport 4-Hydroxy Triazolam Glucuronide, periplasmatic | 4-Hydroxy Triazolam Glucuronide [periplasm] + proton [periplasm] → 4-Hydroxy Triazolam Glucuronide [cytosol] + proton [cytosol] | several | - | - | -
beta-glucuronidase reaction product export 4-Hydroxytriazolam, periplasmatic | 4-Hydroxytriazolam [cytosol] → 4-Hydroxytriazolam [periplasm] | several | - | - | -
4-Hydroxytriazolam diffusion extracellular to periplasm | 4-Hydroxytriazolam [extracellular space] ⇌ 4-Hydroxytriazolam [periplasm] | several | - | - | -
4-Hydroxyvoriconazole Glucuronide diffusion extracellular to periplasm | 4-Hydroxyvoriconazole Glucuronide [extracellular space] ⇌ 4-Hydroxyvoriconazole Glucuronide [periplasm] | several | - | - | -
Glucuronate transport in via proton symport 4-Hydroxyvoriconazole Glucuronide, periplasmatic | 4-Hydroxyvoriconazole Glucuronide [periplasm] + proton [periplasm] → 4-Hydroxyvoriconazole Glucuronide [cytosol] + proton [cytosol] | several | - | - | -
beta-glucuronidase reaction product export 4-Hydroxyvoriconazole, periplasmatic | 4-Hydroxyvoriconazole [cytosol] → 4-Hydroxyvoriconazole [periplasm] | several | - | - | -
4-Hydroxyvoriconazole diffusion extracellular to periplasm | 4-Hydroxyvoriconazole [extracellular space] ⇌ 4-Hydroxyvoriconazole [periplasm] | several | - | - | -
5-aminosalicylic acid (Mesalamine) diffusion extracellular to periplasm | 5-Aminosalicylic Acid (Mesalamine) [extracellular space] ⇌ 5-Aminosalicylic Acid (Mesalamine) [periplasm] | several | - | - | -
5-aminosalicylic acid permease, periplasmatic | 5-Aminosalicylic Acid (Mesalamine) [periplasm] ⇌ 5-Aminosalicylic Acid (Mesalamine) [cytosol] | several | - | - | -
5-Fluorouracil diffusion extracellular to periplasm | 5-Fluorouracil [extracellular space] ⇌ 5-Fluorouracil [periplasm] | several | - | - | -
5-Fluorouracil transport via Faciliated Diffusion, periplasmatic | 5-Fluorouracil [periplasm] ⇌ 5-Fluorouracil [cytosol] | several | - | - | -
5-Methyltetrahydrofolate diffusion extracellular to periplasm | 5-Methyltetrahydrofolate [extracellular space] ⇌ 5-Methyltetrahydrofolate [periplasm] | several | - | - | -
5-hydroxy-fluvastatin-glucuronide diffusion extracellular to periplasm | 5-hydroxy-fluvastatin-glucuronide [extracellular space] ⇌ 5-hydroxy-fluvastatin-glucuronide [periplasm] | several | - | - | -
Glucuronate transport in via proton symport 5-hydroxy-fluvastatin-glucuronide, periplasmatic | 5-hydroxy-fluvastatin-glucuronide [periplasm] + proton [periplasm] → 5-hydroxy-fluvastatin-glucuronide [cytosol] + proton [cytosol] | several | - | - | -
beta-glucuronidase reaction product export 5-hydroxy-fluvastatin, periplasmatic | 5-hydroxy-fluvastatin [cytosol] → 5-hydroxy-fluvastatin [periplasm] | several | - | - | -
5-hydroxy-fluvastatin diffusion extracellular to periplasm | 5-hydroxy-fluvastatin [extracellular space] ⇌ 5-hydroxy-fluvastatin [periplasm] | several | - | - | -
5-Hydroxy-Sulfapyridine-O-Glucuronide diffusion extracellular to periplasm | 5-Hydroxy-Sulfapyridine-O-Glucuronide [extracellular space] ⇌ 5-Hydroxy-Sulfapyridine-O-Glucuronide [periplasm] | several | - | - | -
Glucuronate transport in via proton symport 5-Hydroxy-Sulfapyridine-O-Glucuronide, periplasmatic | 5-Hydroxy-Sulfapyridine-O-Glucuronide [periplasm] + proton [periplasm] → 5-Hydroxy-Sulfapyridine-O-Glucuronide [cytosol] + proton [cytosol] | several | - | - | -
beta-glucuronidase reaction product export 5-Hydroxy-Sulfapyridine, periplasmatic | 5-Hydroxy-Sulfapyridine [cytosol] → 5-Hydroxy-Sulfapyridine [periplasm] | several | - | - | -
5-Hydroxy-Sulfapyridine diffusion extracellular to periplasm | 5-Hydroxy-Sulfapyridine [extracellular space] ⇌ 5-Hydroxy-Sulfapyridine [periplasm] | several | - | - | -
6-beta-OH-gliclazide-glucuronide diffusion extracellular to periplasm | 6-beta-OH-gliclazide-glucuronide [extracellular space] ⇌ 6-beta-OH-gliclazide-glucuronide [periplasm] | several | - | - | -
Glucuronate transport in via proton symport 6-beta-OH-gliclazide-glucuronide, periplasmatic | 6-beta-OH-gliclazide-glucuronide [periplasm] + proton [periplasm] → 6-beta-OH-gliclazide-glucuronide [cytosol] + proton [cytosol] | several | - | - | -
beta-glucuronidase reaction product export 6-beta-OH-gliclazide, periplasmatic | 6-beta-OH-gliclazide [cytosol] → 6-beta-OH-gliclazide [periplasm] | several | - | - | -
6-beta-OH-gliclazide diffusion extracellular to periplasm | 6-beta-OH-gliclazide [extracellular space] ⇌ 6-beta-OH-gliclazide [periplasm] | several | - | - | -
6-hydroxy-fluvastatin-glucuronide diffusion extracellular to periplasm | 6-hydroxy-fluvastatin-glucuronide [extracellular space] ⇌ 6-hydroxy-fluvastatin-glucuronide [periplasm] | several | - | - | -
Glucuronate transport in via proton symport 6-hydroxy-fluvastatin-glucuronide, periplasmatic | 6-hydroxy-fluvastatin-glucuronide [periplasm] + proton [periplasm] → 6-hydroxy-fluvastatin-glucuronide [cytosol] + proton [cytosol] | several | - | - | -
beta-glucuronidase reaction product export 6-hydroxy-fluvastatin, periplasmatic | 6-hydroxy-fluvastatin [cytosol] → 6-hydroxy-fluvastatin [periplasm] | several | - | - | -
6-hydroxy-fluvastatin diffusion extracellular to periplasm | 6-hydroxy-fluvastatin [extracellular space] ⇌ 6-hydroxy-fluvastatin [periplasm] | several | - | - | -
7-Aminoclonazepam diffusion extracellular to periplasm | 7-Aminoclonazepam [extracellular space] ⇌ 7-Aminoclonazepam [periplasm] | several | - | - | -
7-beta-OH-gliclazide-glucuronide diffusion extracellular to periplasm | 7-beta-OH-gliclazide-glucuronide [extracellular space] ⇌ 7-beta-OH-gliclazide-glucuronide [periplasm] | several | - | - | -
Glucuronate transport in via proton symport (in),7-beta-OH-gliclazide-glucuronide, periplasmatic | 7-beta-OH-gliclazide-glucuronide [periplasm] + proton [periplasm] → 7-beta-OH-gliclazide-glucuronide [cytosol] + proton [cytosol] | several | - | - | -
beta-glucuronidase reaction product export,7-beta-OH-gliclazide, periplasmatic | 7-beta-OH-gliclazide [cytosol] → 7-beta-OH-gliclazide [periplasm] | several | - | - | -
7-beta-OH-gliclazide diffusion extracellular to periplasm | 7-beta-OH-gliclazide [extracellular space] ⇌ 7-beta-OH-gliclazide [periplasm] | several | - | - | -
7-Dehydrochenodeoxycholate diffusion extracellular to periplasm | 7-Dehydrochenodeoxycholate [extracellular space] ⇌ 7-Dehydrochenodeoxycholate [periplasm] | several | - | - | -
3alpha,12alpha-Dihydroxy-7-oxo-5beta-cholanate diffusion extracellular to periplasm | 3alpha,12alpha-Dihydroxy-7-oxo-5beta-cholanate [extracellular space] ⇌ 3alpha,12alpha-Dihydroxy-7-oxo-5beta-cholanate [periplasm] | several | - | - | -
Bile acid transport, 7-Dehydrocholate, periplasmatic | 3alpha,12alpha-Dihydroxy-7-oxo-5beta-cholanate [periplasm] + proton [periplasm] ⇌ 3alpha,12alpha-Dihydroxy-7-oxo-5beta-cholanate [cytosol] + proton [cytosol] | several | - | - | -
7-hydroxy-Efavirenz Glucuronide diffusion extracellular to periplasm | 7-hydroxy-Efavirenz Glucuronide [extracellular space] ⇌ 7-hydroxy-Efavirenz Glucuronide [periplasm] | several | - | - | -
Glucuronate transport in via proton symport 7-hydroxy-Efavirenz Glucuronide, periplasmatic | 7-hydroxy-Efavirenz Glucuronide [periplasm] + proton [periplasm] → 7-hydroxy-Efavirenz Glucuronide [cytosol] + proton [cytosol] | several | - | - | -
beta-glucuronidase reaction product export 7-hydroxy-Efavirenz, periplasmatic | 7-hydroxy-Efavirenz [cytosol] → 7-hydroxy-Efavirenz [periplasm] | several | - | - | -
7-hydroxy-Efavirenz diffusion extracellular to periplasm | 7-hydroxy-Efavirenz [extracellular space] ⇌ 7-hydroxy-Efavirenz [periplasm] | several | - | - | -
8,14-Dihydroxyefavirenz Glucuronide diffusion extracellular to periplasm | 8,14-Dihydroxyefavirenz Glucuronide [extracellular space] ⇌ 8,14-Dihydroxyefavirenz Glucuronide [periplasm] | several | - | - | -
Glucuronate transport in via proton symport 8 14-Dihydroxyefavirenz Glucuronide, periplasmatic | 8,14-Dihydroxyefavirenz Glucuronide [periplasm] + proton [periplasm] → 8,14-Dihydroxyefavirenz Glucuronide [cytosol] + proton [cytosol] | several | - | - | -
beta-glucuronidase reaction product export 8 14-Dihydroxyefavirenz, periplasmatic | 8,14-Dihydroxyefavirenz [cytosol] → 8,14-Dihydroxyefavirenz [periplasm] | several | - | - | -
8,14-Dihydroxyefavirenz diffusion extracellular to periplasm | 8,14-Dihydroxyefavirenz [extracellular space] ⇌ 8,14-Dihydroxyefavirenz [periplasm] | several | - | - | -
8-hydroxy-Efavirenz Glucuronide diffusion extracellular to periplasm | 8-hydroxy-Efavirenz Glucuronide [extracellular space] ⇌ 8-hydroxy-Efavirenz Glucuronide [periplasm] | several | - | - | -
Glucuronate transport in via proton symport 8-hydroxy-Efavirenz Glucuronide, periplasmatic | 8-hydroxy-Efavirenz Glucuronide [periplasm] + proton [periplasm] → 8-hydroxy-Efavirenz Glucuronide [cytosol] + proton [cytosol] | several | - | - | -
beta-glucuronidase reaction product export 8-hydroxy-Efavirenz, periplasmatic | 8-hydroxy-Efavirenz [cytosol] → 8-hydroxy-Efavirenz [periplasm] | several | - | - | -
8-hydroxy-Efavirenz diffusion extracellular to periplasm | 8-hydroxy-Efavirenz [extracellular space] ⇌ 8-hydroxy-Efavirenz [periplasm] | several | - | - | -
N-Acetyl-5-Aminosalicylic Acid permease, periplasmatic | N-Acetyl-5-Aminosalicylic Acid [cytosol] ⇌ N-Acetyl-5-Aminosalicylic Acid [periplasm] | several | - | - | -
N-Acetyl-5-Aminosalicylic Acid diffusion extracellular to periplasm | N-Acetyl-5-Aminosalicylic Acid [extracellular space] ⇌ N-Acetyl-5-Aminosalicylic Acid [periplasm] | several | - | - | -
acetoacetate diffusion extracellular to periplasm | Acetoacetate [extracellular space] ⇌ Acetoacetate [periplasm] | several | - | - | -
Acetoacetate Transport via Proton Symport, periplasmatic | Acetoacetate [periplasm] + proton [periplasm] ⇌ Acetoacetate [cytosol] + proton [cytosol] | several | - | - | -
acetaldehyde diffusion extracellular to periplasm | Acetaldehyde [extracellular space] ⇌ Acetaldehyde [periplasm] | several | - | - | -
Acetaldehyde Reversible Transport, periplasmatic | Acetaldehyde [periplasm] ⇌ Acetaldehyde [cytosol] | several | - | - | -
N-acetyl-D-glucosamine diffusion extracellular to periplasm | N-acetyl-D-glucosamine [extracellular space] ⇌ N-acetyl-D-glucosamine [periplasm] | several | - | - | -
N-Acetyl-D-glucosamine transport via PEP:Pyr PTS, periplasmatic | N-acetyl-D-glucosamine [periplasm] + Phosphoenolpyruvate [cytosol] → N-acetyl-D-glucosamine 6-phosphate(2-) [cytosol] + Pyruvate [cytosol] | several | - | - | -
N-Acetylisoniazid permease, periplasmatic | N-Acetylisoniazid [cytosol] ⇌ N-Acetylisoniazid [periplasm] | several | - | - | -
N-Acetylisoniazid diffusion extracellular to periplasm | N-Acetylisoniazid [extracellular space] ⇌ N-Acetylisoniazid [periplasm] | several | - | - | -
Acetaminophen glucuronide diffusion extracellular to periplasm | Acetaminophen glucuronide [extracellular space] ⇌ Acetaminophen glucuronide [periplasm] | several | - | - | -
Glucuronate transport in via proton symport Acetaminophen glucuronide, periplasmatic | Acetaminophen glucuronide [periplasm] + proton [periplasm] → Acetaminophen glucuronide [cytosol] + proton [cytosol] | several | - | - | -
Acetaminophen Glucuronide diffusion extracellular to periplasm | Acetaminophen Glucuronide [extracellular space] ⇌ Acetaminophen Glucuronide [periplasm] | several | - | - | -
Glucuronate transport in via proton symport Acetaminophen Glucuronide, periplasmatic | Acetaminophen Glucuronide [periplasm] + proton [periplasm] → Acetaminophen Glucuronide [cytosol] + proton [cytosol] | several | - | - | -
beta-glucuronidase reaction product export Acetaminophen, periplasmatic | acetaminophen/ paracetamol [cytosol] → acetaminophen/ paracetamol [periplasm] | several | - | - | -
acetaminophen/ paracetamol diffusion extracellular to periplasm | acetaminophen/ paracetamol [extracellular space] ⇌ acetaminophen/ paracetamol [periplasm] | several | - | - | -
Acetyl 4-Aminobenzoylglycine Glucuronide diffusion extracellular to periplasm | Acetyl 4-Aminobenzoylglycine Glucuronide [extracellular space] ⇌ Acetyl 4-Aminobenzoylglycine Glucuronide [periplasm] | several | - | - | -
Glucuronate transport in via proton symport Acetyl 4-Aminobenzoylglycine Glucuronide, periplasmatic | Acetyl 4-Aminobenzoylglycine Glucuronide [periplasm] + proton [periplasm] → Acetyl 4-Aminobenzoylglycine Glucuronide [cytosol] + proton [cytosol] | several | - | - | -
beta-glucuronidase reaction product export Acetyl 4-Aminobenzoylglycine, periplasmatic | Acetyl 4-Aminobenzoylglycine [cytosol] → Acetyl 4-Aminobenzoylglycine [periplasm] | several | - | - | -
Acetyl 4-Aminobenzoylglycine diffusion extracellular to periplasm | Acetyl 4-Aminobenzoylglycine [extracellular space] ⇌ Acetyl 4-Aminobenzoylglycine [periplasm] | several | - | - | -
acetate diffusion extracellular to periplasm | Acetate [extracellular space] ⇌ Acetate [periplasm] | several | - | - | -
acetate transporter, periplasmatic | Acetate [periplasm] ⇌ Acetate [cytosol] | several | - | - | -
Adenosine diffusion extracellular to periplasm | Adenosine [extracellular space] ⇌ Adenosine [periplasm] | several | - | - | -
Adenosine Transport Cnt3, periplasmatic | Adenosine [periplasm] + proton [periplasm] ⇌ Adenosine [cytosol] + proton [cytosol] | several | - | - | -
Adenosylcobalamin diffusion extracellular to periplasm | Adenosylcobalamin [extracellular space] ⇌ Adenosylcobalamin [periplasm] | several | - | - | -
Adenosylcobalamin transport via ABC system, periplasmatic | Adenosylcobalamin [periplasm] + ATP [cytosol] + Water [cytosol] → Adenosylcobalamin [cytosol] + ADP [cytosol] + proton [cytosol] + hydrogenphosphate [cytosol] | several | - | - | -
Release of B12 by SIMPle Diffusion, periplasmatic | Adenosylcobalamin [cytosol] → Adenosylcobalamin [periplasm] | several | - | - | -
2-Oxoglutarate diffusion extracellular to periplasm | 2-Oxoglutarate [extracellular space] ⇌ 2-Oxoglutarate [periplasm] | several | - | - | -
2-oxoglutarate reversible transport via symport, periplasmatic | 2-Oxoglutarate [periplasm] + proton [periplasm] ⇌ 2-Oxoglutarate [cytosol] + proton [cytosol] | several | - | - | -